# Cyanate Degradation (SMP0346019)

Organism: Kluyvera ascorbata ATCC 33433
Category: Metabolite Pathway / Metabolic
Propagated by homology from SMP0002111

## Description
The cyanate degradation pathway begins with the transportation of cyanate into the cytosol through a cynX transporter. Once inside the cytosol cyanate reacts with hydrogen carbonate and a hydrogen ion through a cyanase resulting in the release of carbon dioxide and carbamate. Carbamate reacts spontaneously with hydrogen resulting in the release of ammonium and carbon dioxide. Carbon dioxide reacts with water through carbonic anhydrase resulting in the release of hydrogen ion and hydrogen carbonate.